Phenylalanine, tyrosine and tryptophan biosynthesis in [Bacteroides] sp. CAG:709 (metagenomic species pangenome msp_0416)
Subsystem of Gut microbiome atlas model msp_0416, a genome-scale metabolic model of [Bacteroides] sp. CAG:709 (metagenomic species pangenome msp_0416). It holds 16 reactions.
The model file names no subsystems; reactions are grouped by the subsystem or pathway that their identifiers have in BiGG, VMH, KEGG or MetaCyc, so a group may be only a fragment of its pathway.

reaction | equation | compartment | EC | gene rule | PMID
rxn00474: L-Serine hydro-lyase (adding indoleglycerol-phosphate) | L-Serine + indol => H2O + L-Tryptophan | cytosol | 4.2.1.20 | - | -
rxn00490: L-Arogenate hydro-lyase (decarboxylating) | H+ + Pretyrosine => H2O + CO2 + L-Phenylalanine | cytosol | 4.2.1.51, 4.2.1.91 | - | -
rxn01332: Phosphoenolpyruvate:D-erythrose-4-phosphate | H2O + Phosphoenolpyruvate + D-Erythrose4-phosphate => Phosphate + H+ + DAHP | cytosol | 2.5.1.54, 4.1.2.15 | - | -
rxn02212: 2-Dehydro-3-deoxy-D-arabino-heptonate 7-phosphate phosphate-lyase | DAHP => Phosphate + H+ + 5-Dehydroquinate | cytosol | 4.2.3.4, 4.6.1.3 | - | -
rxn02213: 3-Dehydroquinate hydro-lyase | 5-Dehydroquinate => H2O + 3-Dehydroshikimate | cytosol | 4.2.1.10 | - | -
rxn01188: 3-Dehydroshikimate hydro-lyase | 3-Dehydroshikimate => H2O + Protocatechuate | cytosol | 4.2.1.- | - | -
rxn01740: Shikimate:NADP+ 5-oxidoreductase | NADP + Shikimate <=> NADPH + H+ + 3-Dehydroshikimate | cytosol | 1.1.1.25, 1.1.1.282 | - | -
rxn01682: (1S,2R)-1-C-(indol-3-yl)glycerol 3-phosphate | Glyceraldehyde3-phosphate + indol => Indoleglycerol phosphate | cytosol | 4.1.2.8, 4.2.1.20 | - | -
rxn01739: ATP:shikimate 3-phosphotransferase | ATP + Shikimate => ADP + 3-phosphoshikimate | cytosol | 2.7.1.71 | - | -
rxn02476: Phosphoenolpyruvate:3-phosphoshikimate | Phosphoenolpyruvate + 3-phosphoshikimate <=> Phosphate + H+ + 5-O--1-Carboxyvinyl-3-phosphoshikimate | cytosol | 2.5.1.19 | - | -
rxn01255: 5-O-(1-Carboxyvinyl)-3-phosphoshikimate phosphate-lyase | 5-O--1-Carboxyvinyl-3-phosphoshikimate => Phosphate + H+ + Chorismate | cytosol | 4.2.3.5 | - | -
rxn00726: Chorismate pyruvate-lyase (amino-accepting) | NH3 + Chorismate => H2O + Pyruvate + H+ + Anthranilate | cytosol | 4.1.3.27 | - | -
rxn00727: Chorismate pyruvate-lyase (amino-accepting) | L-Glutamine + Chorismate => Pyruvate + L-Glutamate + H+ + Anthranilate | cytosol | 4.1.3.27 | - | -
rxn01256: Chorismate pyruvatemutase | Chorismate => Prephenate | cytosol | 5.4.99.5 | - | -
rxn01000: Prephenate hydro-lyase (decarboxylating) | H+ + Prephenate => H2O + CO2 + Phenylpyruvate | cytosol | 4.2.1.51, 4.2.1.91 | - | -
rxn01268: Prephenate:NAD+ oxidoreductase(decarboxylating) | NAD + Prephenate => NADH + CO2 + p-hydroxyphenylpyruvate | cytosol | 1.3.1.12, 1.3.1.43, 1.3.1.52 | - | -